AGORA2 Escherichia coli ARS4 2123: CoA synthesis
Organism: Escherichia coli ARS4 2123
13 reactions and 11 genes.

reaction | equation | compartment | EC | gene rule | PMID
ATP:Pantothenate 4-Phosphotransferase | ATP + pantetheine <-> ADP + H+ + Pantetheine 4-phosphate | cytosol | 2.7.1.33 | 1005563.3.4357_7.peg | -
Phosphopantetheine Adenylyltransferase (Ec 2.7.7.3) | ATP + H+ + Pantetheine 4-phosphate -> Dephospho-CoA + Diphosphate | cytosol | - | 1005563.3.3982_15.peg | -
Dephospho Coenzyme A Kinase | ATP + Dephospho-CoA -> ADP + CoA + H+ | cytosol | 2.7.1.24 | 1005563.3.139_12.peg | -
2 dehydropantoate formaldehyde lyase 3 methyl 2 oxobutanoate forming | 2-Dehydropantoate <-> 3-methyl-2-oxobutanoate + formaldehyde | cytosol | - | ECARS42123_RS02545 | -
3-methyl-2-oxobutanoate hydroxymethyltransferase | 3-methyl-2-oxobutanoate + H2O + 5,10-Methylenetetrahydrofolate -> 2-Dehydropantoate + 5,6,7,8-Tetrahydrofolate | cytosol | 2.1.2.11 | 1005563.3.170.peg | -
2-dehydropantoate 2-reductase | 2-Dehydropantoate + H+ + NADPH -> NADP+ + (R)-Pantoate | cytosol | 1.1.1.169 | 1005563.3.457.peg | -
pantothenate synthase | beta-alanine + ATP + (R)-Pantoate -> AMP + H+ + (R)-Pantothenate + Diphosphate | cytosol | 6.3.2.1 | 1005563.3.169.peg | -
Pantothenate Kinase | ATP + (R)-Pantothenate -> D-4-Phosphopantothenate + ADP + H+ | cytosol | 2.7.1.33 | 1005563.3.4357_7.peg | -
Phosphopantothenate-Cysteine Ligase | D-4-Phosphopantothenate + ATP + L-cysteine -> N-((R)-4-Phosphopantothenoyl)-L-cysteine + AMP + H+ + Diphosphate | cytosol | 6.3.2.-, 6.3.2.5 | ECARS42123_RS04420 | -
Phosphopantothenoylcysteine Decarboxylase | N-((R)-4-Phosphopantothenoyl)-L-cysteine + H+ -> CO2 + Pantetheine 4-phosphate | cytosol | 4.1.1.36 | 1005563.3.3987.peg | -
(R)-4-Phosphopantothenate:L-Cysteine Ligase Ec:6.3.2.5 | D-4-Phosphopantothenate + CTP + L-cysteine -> N-((R)-4-Phosphopantothenoyl)-L-cysteine + CMP + H+ + Diphosphate | cytosol | 6.3.2.5 | 1005563.3.3987.peg | -
acyl-carrier protein synthase | apoprotein + CoA -> acyl carrier protein + H+ + adenosine 3,5-bismonophosphate(4-) | cytosol | 2.7.8.7 | ECARS42123_RS09375 | -
[acyl-carrier-protein] phosphodiesterase | acyl carrier protein + H2O -> apoprotein + H+ + Pantetheine 4-phosphate | cytosol | 3.1.4.14 | ECARS42123_RS20860 | -

Genes: ECARS42123_RS02545, ECARS42123_RS09375, ECARS42123_RS20860, 1005563.3.139_12.peg, 1005563.3.457.peg, 1005563.3.170.peg, 1005563.3.169.peg, 1005563.3.4357_7.peg, 1005563.3.3987.peg, ECARS42123_RS04420, 1005563.3.3982_15.peg